Organism: Saccharomyces cerevisiae S288C
Source: YMDB

Proteins:
Probable 1-acyl-sn-glycerol-3-phosphate acyltransferase (SLC1, YDL052C, P33333); Glycerol-3-phosphate O-acyltransferase 1 (GPT1, YBL011W, P32784); Glycerol-3-phosphate O-acyltransferase 2 (GPT2, YKR067W, P36148); Lysophospholipid acyltransferase (ALE1, YOR175C, Q08548); CDP-diacylglycerol--glycerol-3-phosphate 3-phosphatidyltransferase (PGS1, YCL004W, P25578); Phosphatidate cytidylyltransferase (CDS1, YBR029C, P38221); Cardiolipin synthase (CRD1, YDL142C, Q07560); Lipase 5 (TGL5, YOR081C, Q12043); Lipase 4 (TGL4, YKR089C, P36165); Phosphatidylglycerophosphatase GEP4, mitochondrial (GEP4, YHR100C, P38812); Taz1p (N1NWI7); Cld1p (N1P9W4); Mitochondrial distribution and morphology protein 35 (MDM35, YKL053C-A, O60200); Mitochondrial distribution and morphology protein 10 (MDM10, YAL010C, P18409); Maintenance of mitochondrial morphology protein 1 (MMM1, YLL006W, P41800); Mitochondrial distribution and morphology protein 34 (MDM34, YGL219C, P53083); Phosphatidate cytidylyltransferase, mitochondrial (TAM41, YGR046W, P53230); Protein UPS1, mitochondrial (UPS1, YLR193C, Q05776); Lysophosphatidic acid:oleoyl-CoA acyltransferase 1 (LOA1, YPR139C, Q06508); Mitochondrial distribution and morphology protein 12 (MDM12, YOL009C, Q92328)

Metabolites:
Coenzyme A; Glycerol 3-phosphate; Pyrophosphate; LPA(16:0/0:0); Cytidine triphosphate; Palmityl-CoA; Dihydroxyacetone phosphate; Cytidine monophosphate; NADPH; NADP; hexadec-2-enoyl-CoA; palmitoyl-CoA; hydron; water; phosphate; PA(16:0/16:1(9Z)); CL(15:1(9Z)/20:1(11Z)/15:1(9Z)/20:1(13Z)); 1-MLCL(0:0/16:0/16:0/16:0); 2-MLCL(16:0/16:0/16:0/0:0); CDP-DG(15:1(9Z)/20:1(11Z)); CDP-DG(15:1(9Z)/20:1(13Z)); PA(15:1(9Z)/20:1(11Z)); PGP(15:1(9Z)/20:1(11Z)); PG(15:1(9Z)/20:1(11Z)); Glycerone phosphate

Reactions of these enzymes among the pathway's metabolites:
1. PA(15:1(9Z)/20:1(11Z)) + Hydrogen Ion + Cytidine triphosphate => Pyrophosphate + CDP-DG(15:1(9Z)/20:1(11Z)); enzyme: Phosphatidate cytidylyltransferase (CDS1), Phosphatidate cytidylyltransferase, mitochondrial (TAM41)
2. CDP-DG(15:1(9Z)/20:1(11Z)) + Glycerol 3-phosphate => PGP(15:1(9Z)/20:1(11Z)) + Hydrogen Ion + Cytidine monophosphate; enzyme: CDP-diacylglycerol--glycerol-3-phosphate 3-phosphatidyltransferase (PGS1)
3. PGP(15:1(9Z)/20:1(11Z)) + Water => Phosphate + PG(15:1(9Z)/20:1(11Z)); enzyme: Phosphatidylglycerophosphatase GEP4, mitochondrial (GEP4)
4. PG(15:1(9Z)/20:1(11Z)) + CDP-DG(15:1(9Z)/20:1(13Z)) => Cytidine monophosphate + Hydrogen Ion + CL(15:1(9Z)/20:1(11Z)/15:1(9Z)/20:1(13Z)); enzyme: Cardiolipin synthase (CRD1)
5. CL(15:1(9Z)/20:1(11Z)/15:1(9Z)/20:1(13Z)) => 1-MLCL(0:0/16:0/16:0/16:0); enzyme: Cld1p (N1P9W4)
6. 2-MLCL(16:0/16:0/16:0/0:0) => CL(15:1(9Z)/20:1(11Z)/15:1(9Z)/20:1(13Z)); enzyme: Taz1p (N1NWI7)

Pathway: Cardiolipin Biosynthesis CL(15:1(9Z)/20:1(11Z)/15:1(9Z)/20:1(13Z)) (PW012394)